One subsystem of Model Exported from COBRA Toolbox (emilpaulitz/PCM), a genome-scale metabolic model of Arabidopsis thaliana: 10 reactions and 16 genes.

1. 1-(5-phospho-D-ribosyl)-ATP:diphosphate phospho-alpha-D-ribosyl-transferase, EC 2.4.2.17
   Diphosphate, Pyrophosphate + 1-(5-Phospho-D-ribosyl)-ATP <=> Adenosine 5-triphosphate + 6 H+, proton + 5-Phosphoribosyl 1-pyrophosphate  (chloroplast)

2. L-histidinol:NAD+ oxidoreductase, EC 1.1.1.23
   NAD+ + L-histidinol <=> NADH + H+, proton + L-histidinal  (chloroplast)
   Genes: LOC120082890 or lcl_NC_052356.1_prot_XP_038894205.1_998 or lcl_NC_052356.1_prot_XP_038894206.1_999 or lcl_NC_052356.1_prot_XP_038894207.1_995 or lcl_NC_052356.1_prot_XP_038894208.1_1005 or lcl_NC_052356.1_prot_XP_038894209.1_1000 or lcl_NC_052356.1_prot_XP_038894210.1_1001 or lcl_NC_052356.1_prot_XP_038894212.1_1002 or lcl_NC_052356.1_prot_XP_038894213.1_1003 or lcl_NC_052356.1_prot_XP_038894214.1_1004

3. 5-Amino-2-oxopentanoate:2-oxoglutarate aminotransferase, EC 2.6.1.9
   alpha-Ketoglutarate, 2-Oxoglutarate + H+, proton + L-Histidinol phosphate <=> Glutamate + 3-(Imidazol-4-yl)-2-oxopropyl phosphate  (chloroplast)
   Genes: LOC120086745

4. L-histidinal:NAD+ oxidoreductase, EC 1.1.1.23
   H2O, water + NAD+ + L-histidinal => NADH + H+, proton + L-Histidine  (chloroplast)
   Genes: LOC120082890 or lcl_NC_052356.1_prot_XP_038894205.1_998 or lcl_NC_052356.1_prot_XP_038894206.1_999 or lcl_NC_052356.1_prot_XP_038894207.1_995 or lcl_NC_052356.1_prot_XP_038894208.1_1005 or lcl_NC_052356.1_prot_XP_038894209.1_1000 or lcl_NC_052356.1_prot_XP_038894210.1_1001 or lcl_NC_052356.1_prot_XP_038894212.1_1002 or lcl_NC_052356.1_prot_XP_038894213.1_1003 or lcl_NC_052356.1_prot_XP_038894214.1_1004

5. L-histidinol-phosphate phosphohydrolase, EC 3.1.3.15
   H2O, water + L-Histidinol phosphate => Orthophosphate + 2 H+, proton + L-histidinol  (chloroplast)

6. D-erythro-1-(Imidazol-4-yl)glycerol 3-phosphate hydro-lyase, EC 4.2.1.19
   D-erythro-1-(Imidazol-4-yl)glycerol 3-phosphate => H2O, water + 3-(Imidazol-4-yl)-2-oxopropyl phosphate  (chloroplast)
   Genes: LOC120067838

7. Phosphoribosyl-ATP pyrophosphohydrolase, EC 3.6.1.31
   H2O, water + 1-(5-Phospho-D-ribosyl)-ATP => Diphosphate, Pyrophosphate + 3 H+, proton + Phosphoribosyl-AMP  (chloroplast)

8. 1-(5-phospho-D-ribosyl)-AMP 1,6-hydrolase, EC 3.5.4.19
   H2O, water + Phosphoribosyl-AMP => 5-(5-Phospho-D-ribosylaminoformimino)-1-(5-phosphoribosyl)-imidazole-4-carboxamide  (chloroplast)

9. N-(5'-phospho-D-ribosylformimino)-5-amino-1- (5''-phospho-D-ribosyl)-4-imidazolecarboxamide ketol-isomerase;, EC 5.3.1.16
   5-(5-Phospho-D-ribosylaminoformimino)-1-(5-phosphoribosyl)-imidazole-4-carboxamide => N-(5'-Phospho-D-1'-ribulosylformimino)-5-amino-1-(5''-phospho-D-ribosyl)-4-imidazolecarboxamide  (chloroplast)
   Genes: LOC120079774 or lcl_NC_052354.1_prot_XP_038890083.1_29

10. 5-[(5-phospho-1-deoxy-D-ribulos-1-ylamino)methylideneamino]-1-(5-phospho-beta-D-ribosyl)imidazole-4-carboxamide D-erythro-1-(imidazol-4-yl)glycerol 3-phosphate-lyase (L-glutamine-hydrolysing; 5-amino-1-(5-phospho-beta-D-ribosyl)imidazole-4-carboxamide-forming), EC 4.3.2.10
   Glutamine + N-(5'-Phospho-D-1'-ribulosylformimino)-5-amino-1-(5''-phospho-D-ribosyl)-4-imidazolecarboxamide => Glutamate + 3 H+, proton + D-erythro-1-(Imidazol-4-yl)glycerol 3-phosphate + 5-amino-1-(5-phospho-D-ribosyl)imidazole-4-carboxamide  (chloroplast)
   Genes: lcl_NC_052357.1_prot_XP_038897941.1_1662 or lcl_NC_052357.1_prot_XP_038897942.1_1661

Subsystem: Histidine metabolism